Organism: Homo sapiens
Category: Metabolic

Description:
A triglyceride (TG, triacylglycerol, TAG, or triacylglyceride) is an ester derived from glycerol and three fatty acids. Triglycerides are the main constituents of body fat in humans and other animals, as well as vegetable fat. They are also present in the blood to enable the bidirectional transference of adipose fat and blood glucose from the liver, and are a major component of human skin oils. (Wikipedia) De novo biosynthesis of triglycerides is also known as the phosphatidic acid pathway, and it is mainly associated with the liver and adipose tissue. All membrane-localized enzymes are coloured dark green in the image. First, dihydroxyacetone phosphate (or glycerone phosphate) from glycolysis is used by the cytosolic enzyme glycerol-3-phosphate dehydrogenase [NAD(+)] to synthesize sn-glycerol 3-phosphate. Second, the mitochondrial outer membrane enzyme glycerol-3-phosphate acyltransferase esterifies an acyl-group to the sn-1 position of sn-glycerol 3-phosphate to form 1-acyl-sn-glycerol 3-phosphate (lysophosphatidic acid or LPA). The next three steps are localized to the endoplasmic reticulum membrane. The enzyme 1-acyl-sn-glycerol-3-phosphate acyltransferase converts LPA into phosphatidic acid (1,2-diacyl-sn-glycerol 3-phosphate) by esterifying an acyl-group to the sn-2 position of the glycerol backbone. Next, magnesium-dependent phosphatidate phosphatase catalyzes the conversion of phosphatidic acid into diacylglycerol. Last, the enzyme diacylglycerol O-acyltransferase synthesizes triacylglycerol from diacylglycerol and a fatty acyl-CoA.

Reactions and transport:
1. NADH + Dihydroxyacetone phosphate + Hydrogen Ion => NAD + Glycerol 3-phosphate; catalyst: Glycerol-3-phosphate dehydrogenase [NAD(+)], cytoplasmic (GPD1)
2. Nervonoyl-CoA + Glycerol 3-phosphate => Coenzyme A + LPA(24:1(15Z)/0:0); catalyst: Glycerol-3-phosphate acyltransferase 1, mitochondrial (GPAM)
3. Stearoyl-CoA + LPA(24:1(15Z)/0:0) => Coenzyme A + PA(24:1(15Z)/18:0); catalyst: 1-acyl-sn-glycerol-3-phosphate acyltransferase alpha (AGPAT1)
4. Water + PA(24:1(15Z)/18:0) => DG(24:1(15Z)/18:0/0:0) + Phosphate; catalyst: Phosphatidate phosphatase LPIN1 (LPIN1)
5. Eicosadienoyl-CoA + DG(24:1(15Z)/18:0/0:0) => Coenzyme A + TG(24:1(15Z)/18:0/20:2(11Z,14Z)); catalyst: Diacylglycerol O-acyltransferase 1 (DGAT1)

Linked pathways:
Glycolysis via Dihydroxyacetone phosphate

Proteins:
Glycerol-3-phosphate acyltransferase 1, mitochondrial (GPAM, Q9HCL2); Glycerol-3-phosphate dehydrogenase [NAD(+)], cytoplasmic (GPD1, P21695); 1-acyl-sn-glycerol-3-phosphate acyltransferase alpha (AGPAT1, Q99943); Diacylglycerol O-acyltransferase 1 (DGAT1, O75907); Phosphatidate phosphatase LPIN1 (LPIN1, Q14693)

Metabolites:
Coenzyme A; DG(24:1(15Z)/18:0/0:0); Dihydroxyacetone phosphate; Eicosadienoyl-CoA; Glycerol 3-phosphate; Hydrogen Ion; LPA(24:1(15Z)/0:0); NAD; NADH; Nervonoyl-CoA; PA(24:1(15Z)/18:0); Phosphate; Stearoyl-CoA; TG(24:1(15Z)/18:0/20:2(11Z,14Z)); Water

References:
PMID 18238778, PMID 21873652, PMID 16214399, PMID 8944226, PMID 24549054, PMID 7772607, PMID 14702039, PMID 17974005

Pathway: De Novo Triacylglycerol Biosynthesis TG(24:1(15Z)/18:0/20:2(11Z,14Z)) (SMP0037077, PW037979)